One subsystem of AGORA2 Escherichia coli O104 H4 str H112180280, a genome-scale metabolic model of Escherichia coli O104 H4 str H112180280, version 2.01: 21 reactions and 14 genes.

1. adenosylcobinamide amidohydrolase, EC 3.5.1.90
   adenosyl-cobyric acid + 1-Aminopropan-2-ol <-> Adenosyl cobinamide + H2O  (cytosol)
   Genes: WP_001386777.1

2. Adenosyl cobinamide kinase, EC 2.7.1.156
   Adenosyl cobinamide + ATP -> Adenosyl cobinamide phosphate + ADP + H+  (cytosol)
   Genes: GQU_RS0213740 or (WP_000951795.1 or GQU_RS0201905)

3. Adenosyl cobinamide phosphate guanyltransferase, EC 2.7.1.156
   Adenosyl cobinamide phosphate + GTP + H+ -> Adenosine-GDP-cobinamide + Diphosphate  (cytosol)
   Genes: 1042804.3.1845_35.peg

4. Adenosylcobalamin 5-phosphate synthase, EC 3.1.3.73
   Adenosine-GDP-cobinamide + N1-(alpha-D-ribosyl)-5,6-dimethylbenzimidazole -> Adenosylcobalamin + GMP + H+  (cytosol)
   Genes: 1042804.3.1844_37.peg

5. cob(I)alamin adenosyltransferase, EC 2.5.1.17
   ATP + Cob(I)alamin + H+ <-> Adenosylcobalamin + triphosphate(5-)  (cytosol)

6. Cobinamide adenyltransferase, EC 2.5.1.17
   ATP + Cobinamide + H+ <-> Adenosyl cobinamide + triphosphate(5-)  (cytosol)
   Genes: GQU_RS0209325

7. Adenosyl cobinamide kinase (GTP), EC 2.7.1.156
   Adenosyl cobinamide + GTP -> Adenosyl cobinamide phosphate + GDP + H+  (cytosol)
   Genes: GQU_RS0213740 or (GQU_RS0201905 or WP_000951795.1)

8. adenosylcobinamide-phosphate synthase, EC 6.3.1.10
   adenosyl-cobyric acid + 1-Aminopropan-2-ol + ATP -> Adenosyl cobinamide + ADP + H+ + phosphate  (cytosol)
   Genes: 1042804.3.762.peg

9. adenosylcobinamide-phosphate synthase, EC 6.3.1.10
   adenosyl-cobyric acid + D-1-Aminopropan-2-ol O-phosphate + ATP -> Adenosyl cobinamide phosphate + ADP + H+ + phosphate  (cytosol)
   Genes: 1042804.3.762.peg

10. precorrin-4 C11-methyltransferase, EC 2.1.1.133
   S-Adenosyl-L-methionine + cobalt-precorrin 4 -> S-Adenosyl-L-homocysteine + cobalt-precorrin 5 + H+  (cytosol)

11. S adenosyl L methionine precorrin 1 C methyltransferase
   S-Adenosyl-L-methionine + Precorrin 1 <-> S-Adenosyl-L-homocysteine + dihydrosirohydrochlorin  (cytosol)
   Genes: GQU_RS0221135

12. S adenosyl L methionine uroporphyrinogen III C methyltransferase
   S-Adenosyl-L-methionine + Uroporphyrinogen III <-> S-Adenosyl-L-homocysteine + H+ + Precorrin 1  (cytosol)
   Genes: GQU_RS0221135

13. sirohydrochlorin dehydrogenase (NAD), EC 1.3.1.76, 2.1.1.107
   dihydrosirohydrochlorin + NAD+ -> H+ + NADH + sirohydrochlorin  (cytosol)
   Genes: 1042804.3.3144_1.peg or 1042804.3.3144_1.peg

14. sirohydrochlorin ferrochelatase, EC 2.1.1.107, 1.3.1.76, 4.99.1.4
   Fe2+ + sirohydrochlorin -> 3 H+ + Siroheme  (cytosol)
   Genes: GQU_RS0221135

15. precorrin-5 C1-methyltransferase, EC 2.1.1.-
   S-Adenosyl-L-methionine + cobalt-precorrin 5 + H2O -> Acetaldehyde + S-Adenosyl-L-homocysteine + cobalt-precorrin 6 + H+  (cytosol)

16. Oxygen Independent coproporphyrinogen-III oxidase, EC 1.3.99.22
   2 S-Adenosyl-L-methionine + Coproporphyrinogen III -> 2 CO2 + 2 5-Deoxyadenosine + 2 L-methionine + Protoporphyrinogen IX  (cytosol)
   Genes: GQU_RS0224145

17. protoporphyrinogen oxidase (anaerobic), EC 1.3.3.4
   3 Fumarate + Protoporphyrinogen IX -> Protoporphyrin + 3 Succinate  (cytosol)
   Genes: GQU_RS0224070

18. cob(II)yrinic acid a,c-diamide reductase, EC 1.16.8.1
   2 Cob(II)yrinate a,c diamide + NADH -> 2 Cob(I)yrinate a,c diamide + H+ + NAD+  (cytosol)

19. cob(I)yrinic acid a,c-diamide adenosyltransferase, EC 2.5.1.17
   ATP + Cob(I)yrinate a,c diamide + H+ -> Adenosyl cobyrinate diamide + triphosphate(5-)  (cytosol)
   Genes: 1042804.3.963_29.peg

20. L threonine kinase, EC 2.7.1.177
   ATP + L-threonine -> ADP + H+ + L-Threonine O-3-phosphate  (cytosol)

21. alpha-ribazole 5-phosphate phosphatase, EC 3.1.3.-
   N1-(5-Phospho-alpha-D-ribosyl)-5,6-dimethylbenzimidazole + H2O -> phosphate + N1-(alpha-D-ribosyl)-5,6-dimethylbenzimidazole  (cytosol)
   Genes: GQU_RS0204750

Subsystem: Vitamin B12 metabolism